Pathway: Purine metabolism - Salmonella bongori N268-08
KEGG pathway sbz00230
Organism: Salmonella bongori N268-08 (Prokaryotes > Bacteria > Enterobacteria > Salmonella)
The steps and any description are KEGG's general ones. This genome's genes are matched to them by orthology.
Class: Metabolism > Nucleotide metabolism

De novo purine biosynthesis, PRPP + glutamine => IMP (module M00048, complete in this genome):
(1) 5-Phospho-alpha-D-ribose 1-diphosphate + L-Glutamine => 5-Phosphoribosylamine. 5-Phosphoribosylamine + Diphosphate + L-Glutamate <=> L-Glutamine + 5-Phospho-alpha-D-ribose 1-diphosphate + H2O (R01072, EC 2.4.2.14). Catalysed by amidophosphoribosyltransferase: A464_2476.
(2) 5-Phosphoribosylamine => 5'-Phosphoribosylglycinamide. ATP + 5-Phosphoribosylamine + Glycine <=> ADP + Orthophosphate + 5'-Phosphoribosylglycinamide (R04144, EC 6.3.4.13). Catalysed by phosphoribosylamine---glycine ligase: A464_4188.
(3) 5'-Phosphoribosylglycinamide => 5'-Phosphoribosyl-N-formylglycinamide. 10-Formyltetrahydrofolate + 5'-Phosphoribosylglycinamide <=> Tetrahydrofolate + 5'-Phosphoribosyl-N-formylglycinamide (R04325, EC 2.1.2.2). Catalysed by phosphoribosylglycinamide formyltransferase 1: A464_2615. Alternatively: Formate + ATP + 5'-Phosphoribosylglycinamide <=> ADP + Orthophosphate + 5'-Phosphoribosyl-N-formylglycinamide (R06974, EC 6.3.1.21). Catalysed by phosphoribosylglycinamide formyltransferase 2: A464_1971.
(4) 5'-Phosphoribosyl-N-formylglycinamide => 2-(Formamido)-N1-(5'-phosphoribosyl)acetamidine. ATP + 5'-Phosphoribosyl-N-formylglycinamide + L-Glutamine + H2O <=> ADP + Orthophosphate + 2-(Formamido)-N1-(5'-phosphoribosyl)acetamidine + L-Glutamate (R04463, EC 6.3.5.3). Catalysed by phosphoribosylformylglycinamidine synthase: A464_2677.
(5) 2-(Formamido)-N1-(5'-phosphoribosyl)acetamidine => Aminoimidazole ribotide. ATP + 2-(Formamido)-N1-(5'-phosphoribosyl)acetamidine <=> ADP + Orthophosphate + Aminoimidazole ribotide (R04208, EC 6.3.3.1). Catalysed by phosphoribosylformylglycinamidine cyclo-ligase: A464_2614.
(6) Aminoimidazole ribotide => 5-Carboxyamino-1-(5-phospho-D-ribosyl)imidazole. ATP + Aminoimidazole ribotide + HCO3- <=> ADP + Orthophosphate + 5-Carboxyamino-1-(5-phospho-D-ribosyl)imidazole (R07404, EC 6.3.4.18). Catalysed by 5-(carboxyamino)imidazole ribonucleotide synthase: A464_526.
(7) 5-Carboxyamino-1-(5-phospho-D-ribosyl)imidazole <=> 1-(5-Phospho-D-ribosyl)-5-amino-4-imidazolecarboxylate (R07405, EC 5.4.99.18). Catalysed by 5-(carboxyamino)imidazole ribonucleotide mutase: A464_527.
(8) 1-(5-Phospho-D-ribosyl)-5-amino-4-imidazolecarboxylate <=> 1-(5'-Phosphoribosyl)-5-amino-4-(N-succinocarboxamide)-imidazole. ATP + 1-(5-Phospho-D-ribosyl)-5-amino-4-imidazolecarboxylate + L-Aspartate <=> ADP + Orthophosphate + 1-(5'-Phosphoribosyl)-5-amino-4-(N-succinocarboxamide)-imidazole (R04591, EC 6.3.2.6). Catalysed by phosphoribosylaminoimidazole-succinocarboxamide synthase: A464_2600.
(9) 1-(5'-Phosphoribosyl)-5-amino-4-(N-succinocarboxamide)-imidazole <=> 1-(5'-Phosphoribosyl)-5-amino-4-imidazolecarboxamide. 1-(5'-Phosphoribosyl)-5-amino-4-(N-succinocarboxamide)-imidazole <=> Fumarate + 1-(5'-Phosphoribosyl)-5-amino-4-imidazolecarboxamide (R04559, EC 4.3.2.2). Catalysed by adenylosuccinate lyase: A464_1168.
(10) 1-(5'-Phosphoribosyl)-5-amino-4-imidazolecarboxamide => 1-(5'-Phosphoribosyl)-5-formamido-4-imidazolecarboxamide. 10-Formyltetrahydrofolate + 1-(5'-Phosphoribosyl)-5-amino-4-imidazolecarboxamide <=> Tetrahydrofolate + 1-(5'-Phosphoribosyl)-5-formamido-4-imidazolecarboxamide (R04560, EC 2.1.2.3). Catalysed by phosphoribosylaminoimidazolecarboxamide formyltransferase / IMP cyclohydrolase: A464_4189.
(11) 1-(5'-Phosphoribosyl)-5-formamido-4-imidazolecarboxamide <=> IMP. IMP + H2O <=> 1-(5'-Phosphoribosyl)-5-formamido-4-imidazolecarboxamide (R01127, EC 3.5.4.10). Catalysed by phosphoribosylaminoimidazolecarboxamide formyltransferase / IMP cyclohydrolase: A464_4189.

Guanine ribonucleotide biosynthesis, IMP => GDP,GTP (module M00050, complete in this genome):
(1) IMP => Xanthosine 5'-phosphate. IMP + NAD+ + H2O <=> Xanthosine 5'-phosphate + NADH + H+ (R01130, EC 1.1.1.205). Catalysed by IMP dehydrogenase: A464_2624.
(2) Xanthosine 5'-phosphate => GMP. ATP + Xanthosine 5'-phosphate + Ammonia <=> AMP + Diphosphate + GMP (R01230, EC 6.3.5.2). Catalysed by GMP synthase (glutamine-hydrolysing): A464_2566, A464_2623. Alternatively: ATP + Xanthosine 5'-phosphate + L-Glutamine + H2O <=> AMP + Diphosphate + GMP + L-Glutamate (R01231, EC 6.3.5.2). Catalysed by GMP synthase (glutamine-hydrolysing): A464_2566, A464_2623.
(3) GMP <=> GDP. ATP + GMP <=> ADP + GDP (R00332, EC 2.7.4.8). Catalysed by guanylate kinase: A464_3817.
(4) GDP <=> GTP. ATP + GDP <=> ADP + GTP (R00330, EC 2.7.4.6). Catalysed by nucleoside-diphosphate kinase: A464_2637.

Adenine ribonucleotide biosynthesis, IMP => ADP,ATP (module M00049, complete in this genome):
(1) IMP => N6-(1,2-Dicarboxyethyl)-AMP. GTP + IMP + L-Aspartate <=> GDP + Orthophosphate + N6-(1,2-Dicarboxyethyl)-AMP (R01135, EC 6.3.4.4). Catalysed by adenylosuccinate synthase: A464_4371.
(2) N6-(1,2-Dicarboxyethyl)-AMP => AMP. N6-(1,2-Dicarboxyethyl)-AMP <=> Fumarate + AMP (R01083, EC 4.3.2.2). Catalysed by adenylosuccinate lyase: A464_1168.
(3) AMP <=> ADP. ATP + AMP <=> 2 ADP (R00127, EC 2.7.4.3). Catalysed by adenylate kinase: A464_443.
(4) ADP <=> ATP. ATP + NDP <=> ADP + Nucleoside triphosphate (R00331, EC 2.7.4.6). Catalysed by nucleoside-diphosphate kinase: A464_2637.

Deoxyribonucleotide biosynthesis, ADP/GDP/CDP/UDP => dATP/dGTP/dCTP/dUTP (module M00053, complete in this genome):
(1) ADP => dADP. dADP + Thioredoxin disulfide + H2O <=> Thioredoxin + ADP (R02017, EC 1.17.4.1). Catalysed by ribonucleoside-diphosphate reductase alpha chain: A464_2394, A464_2830; ribonucleoside-diphosphate reductase beta chain: A464_2395, A464_2831.
(2) dADP <=> dATP. ATP + dADP <=> ADP + dATP (R01137, EC 2.7.4.6). Catalysed by nucleoside-diphosphate kinase: A464_2637.
(3) New starting compound: GDP => dGDP. dGDP + Thioredoxin disulfide + H2O <=> GDP + Thioredoxin (R02019, EC 1.17.4.1). Catalysed by ribonucleoside-diphosphate reductase alpha chain: A464_2394, A464_2830; ribonucleoside-diphosphate reductase beta chain: A464_2395, A464_2831.
(4) dGDP <=> dGTP. ATP + dGDP <=> ADP + dGTP (R01857, EC 2.7.4.6). Catalysed by nucleoside-diphosphate kinase: A464_2637.
(5) New starting compound: CDP => dCDP. dCDP + Thioredoxin disulfide + H2O <=> Thioredoxin + CDP (R02024, EC 1.17.4.1). Catalysed by ribonucleoside-diphosphate reductase alpha chain: A464_2394, A464_2830; ribonucleoside-diphosphate reductase beta chain: A464_2395, A464_2831.
(6) dCDP => dCTP. ATP + dCDP <=> ADP + dCTP (R02326, EC 2.7.4.6). Catalysed by nucleoside-diphosphate kinase: A464_2637.
(7) New starting compound: UDP => dUDP. dUDP + Thioredoxin disulfide + H2O <=> Thioredoxin + UDP (R02018, EC 1.17.4.1). Catalysed by ribonucleoside-diphosphate reductase alpha chain: A464_2394, A464_2830; ribonucleoside-diphosphate reductase beta chain: A464_2395, A464_2831.
(8) dUDP => dUTP. ATP + dUDP <=> ADP + dUTP (R02331, EC 2.7.4.6). Catalysed by nucleoside-diphosphate kinase: A464_2637.

Adenine ribonucleotide degradation, AMP => Urate (module M00958, partly present):
(1) AMP => IMP. Reaction R00181. No gene is listed for this step.
(2) IMP => Inosine. IMP + H2O <=> Inosine + Orthophosphate (R01126, EC 3.1.3.5, 3.1.3.-). Catalysed by 5'-nucleotidase: A464_640; 5'/3'-nucleotidase: A464_2946; 5'-nucleotidase / UDP-sugar diphosphatase: A464_449; GMP/IMP 5'-nucleotidase: A464_3573.
(3) From the substrate of step 1: AMP => Adenosine. AMP + H2O <=> Adenosine + Orthophosphate (R00183, EC 3.1.3.5). Catalysed by 5'-nucleotidase: A464_640; 5'/3'-nucleotidase: A464_2946; 5'-nucleotidase / UDP-sugar diphosphatase: A464_449.
(4) Adenosine => Inosine. Adenosine + H2O <=> Inosine + Ammonia (R01560, EC 3.5.4.4). Catalysed by adenosine deaminase: A464_1480; purine-nucleoside/S-methyl-5'-thioadenosine phosphorylase / adenosine deaminase: A464_2715.
(5) Inosine <=> Hypoxanthine. Inosine + Orthophosphate <=> Hypoxanthine + alpha-D-Ribose 1-phosphate (R01863, EC 2.4.2.1). Catalysed by purine-nucleoside phosphorylase: A464_4617; purine-nucleoside/S-methyl-5'-thioadenosine phosphorylase / adenosine deaminase: A464_2715; purine/pyrimidine-nucleoside phosphorylase: A464_348.
(6) Hypoxanthine => Xanthine. Reaction R01768 or R01769. No gene is listed for this step.
(7) Xanthine => Urate. Reaction R02103 or R02107. No gene is listed for this step.

Guanine ribonucleotide degradation, GMP => Urate (module M00959, partly present):
(1) GMP => Guanosine. GMP + H2O <=> Guanosine + Orthophosphate (R01227, EC 3.1.3.5, 3.1.3.-). Catalysed by 5'-nucleotidase: A464_640; 5'/3'-nucleotidase: A464_2946; 5'-nucleotidase / UDP-sugar diphosphatase: A464_449; GMP/IMP 5'-nucleotidase: A464_3573.
(2) Guanosine <=> Guanine. Guanosine + Orthophosphate <=> Guanine + alpha-D-Ribose 1-phosphate (R02147, EC 2.4.2.1). Catalysed by purine-nucleoside phosphorylase: A464_4617; purine-nucleoside/S-methyl-5'-thioadenosine phosphorylase / adenosine deaminase: A464_2715; purine/pyrimidine-nucleoside phosphorylase: A464_348.
(3) Guanine => Xanthine. Reaction R01676. No gene is listed for this step.
(4) Xanthine => Urate. Reaction R02103 or R02107. No gene is listed for this step.

Further reactions:
5-Hydroxyisourate => 5-Hydroxy-2-oxo-4-ureido-2,5-dihydro-1H-imidazole-5-carboxylate. 5-Hydroxyisourate + H2O <=> 5-Hydroxy-2-oxo-4-ureido-2,5-dihydro-1H-imidazole-5-carboxylate (R06601, EC 3.5.2.17). Catalysed by 5-hydroxyisourate hydrolase: A464_1036.
D-Ribose 5-phosphate => 5-Phospho-alpha-D-ribose 1-diphosphate. ATP + D-Ribose 5-phosphate <=> AMP + 5-Phospho-alpha-D-ribose 1-diphosphate (R01049, EC 2.7.6.1). Catalysed by ribose-phosphate pyrophosphokinase: A464_1879.
1-(5'-Phosphoribosyl)-5-amino-4-imidazolecarboxamide <=> 5-Amino-4-imidazolecarboxyamide. 1-(5'-Phosphoribosyl)-5-amino-4-imidazolecarboxamide + Diphosphate <=> 5-Amino-4-imidazolecarboxyamide + 5-Phospho-alpha-D-ribose 1-diphosphate (R04378, EC 2.4.2.7). Catalysed by adenine phosphoribosyltransferase: A464_437.
AMP => Adenine. AMP + H2O <=> Adenine + D-Ribose 5-phosphate (R00182, EC 3.2.2.4). Catalysed by AMP nucleosidase: A464_2168; pyrimidine/purine-5'-nucleotide nucleosidase: A464_2994.
Hypoxanthine => IMP. IMP + Diphosphate <=> Hypoxanthine + 5-Phospho-alpha-D-ribose 1-diphosphate (R01132, EC 2.4.2.8). Catalysed by hypoxanthine phosphoribosyltransferase: A464_171.
Adenine <=> Deoxyadenosine. Deoxyadenosine + Orthophosphate <=> Adenine + 2-Deoxy-D-ribose 1-phosphate (R02557, EC 2.4.2.1). Catalysed by purine-nucleoside phosphorylase: A464_4617.
dAMP <=> dADP. ATP + dAMP <=> ADP + dADP (R01547, EC 2.7.4.3). Catalysed by adenylate kinase: A464_443.
dAMP <=> Deoxyadenosine. dAMP + H2O <=> Deoxyadenosine + Orthophosphate (R02088, EC 3.1.3.5, 3.1.3.89). Catalysed by 5'-nucleotidase: A464_640; 5'/3'-nucleotidase: A464_2946; 5'-deoxynucleotidase: A464_2447; 5'-nucleotidase / UDP-sugar diphosphatase: A464_449.
Deoxyadenosine => Deoxyinosine. Deoxyadenosine + H2O <=> Deoxyinosine + Ammonia (R02556, EC 3.5.4.4). Catalysed by adenosine deaminase: A464_1480.
Deoxyinosine <=> Hypoxanthine. Deoxyinosine + Orthophosphate <=> Hypoxanthine + 2-Deoxy-D-ribose 1-phosphate (R02748, EC 2.4.2.1). Catalysed by purine-nucleoside phosphorylase: A464_4617.
AMP <=> Adenine. AMP + Diphosphate <=> Adenine + 5-Phospho-alpha-D-ribose 1-diphosphate (R00190, EC 2.4.2.7). Catalysed by adenine phosphoribosyltransferase: A464_437.
Inosine <=> IMP. ATP + Inosine <=> ADP + IMP (R01131, EC 2.7.1.73). Catalysed by inosine kinase: A464_446.
Adenosine <=> Adenine. Adenosine + Orthophosphate <=> Adenine + alpha-D-Ribose 1-phosphate (R01561, EC 2.4.2.1). Catalysed by purine-nucleoside phosphorylase: A464_4617; purine-nucleoside/S-methyl-5'-thioadenosine phosphorylase / adenosine deaminase: A464_2715; purine/pyrimidine-nucleoside phosphorylase: A464_348.
Xanthine => Xanthosine 5'-phosphate. Xanthosine 5'-phosphate + Diphosphate <=> Xanthine + 5-Phospho-alpha-D-ribose 1-diphosphate (R02142, EC 2.4.2.22, 2.4.2.8). Catalysed by hypoxanthine phosphoribosyltransferase: A464_171; xanthine phosphoribosyltransferase: A464_275.
Xanthosine 5'-phosphate => Xanthosine. Xanthosine 5'-phosphate + H2O <=> Xanthosine + Orthophosphate (R02719, EC 3.1.3.5). Catalysed by 5'-nucleotidase: A464_640; 5'/3'-nucleotidase: A464_2946; 5'-nucleotidase / UDP-sugar diphosphatase: A464_449.
Xanthosine <=> Xanthine. Xanthosine + Orthophosphate <=> Xanthine + alpha-D-Ribose 1-phosphate (R02297, EC 2.4.2.1). Catalysed by purine-nucleoside phosphorylase: A464_4617; purine/pyrimidine-nucleoside phosphorylase: A464_348.
Oxalureate => Oxamate + Carbamoyl phosphate. Carbamoyl phosphate + Oxamate <=> Orthophosphate + Oxalureate (R02937, EC 2.1.3.5). Catalysed by oxamate carbamoyltransferase subunit AllF: A464_3086.
Carbamoyl phosphate => HCO3- + Ammonia. ATP + Ammonia + HCO3- <=> ADP + Carbamoyl phosphate + H2O (R00150, EC 2.7.2.2). Catalysed by carbamate kinase: A464_3089, A464_4455.
P1,P4-Bis(5'-adenosyl)tetraphosphate => ADP. P1,P4-Bis(5'-adenosyl)tetraphosphate + H2O <=> 2 ADP (R00125, EC 3.6.1.41). Catalysed by bis(5'-nucleosyl)-tetraphosphatase (symmetrical): A464_78.
ATP => AMP. ATP + H2O <=> AMP + Diphosphate (R00087, EC 3.6.1.9). Catalysed by nucleoside triphosphate diphosphatase: A464_2979.
ATP => 3',5'-Cyclic AMP. ATP <=> 3',5'-Cyclic AMP + Diphosphate (R00089, EC 4.6.1.1). Catalysed by adenylate cyclase, class 1: A464_3997.
3',5'-Cyclic AMP => AMP. 3',5'-Cyclic AMP + H2O <=> AMP (R00191, EC 3.1.4.53). Catalysed by 3',5'-cyclic-AMP phosphodiesterase: A464_3214.
ATP => dATP. ATP + Formate <=> dATP + CO2 + H2O (R11634, EC 1.1.98.6). Catalysed by ribonucleoside-triphosphate reductase (formate): A464_4441.
GMP => IMP. IMP + Ammonia + NADP+ <=> GMP + NADPH + H+ (R01134, EC 1.7.1.7). Catalysed by GMP reductase: A464_138.
GMP <=> Guanosine. ATP + Guanosine <=> ADP + GMP (R01228, EC 2.7.1.73). Catalysed by inosine kinase: A464_446.
Guanine => GMP. GMP + Diphosphate <=> Guanine + 5-Phospho-alpha-D-ribose 1-diphosphate (R01229, EC 2.4.2.22, 2.4.2.8). Catalysed by hypoxanthine phosphoribosyltransferase: A464_171; xanthine phosphoribosyltransferase: A464_275.
dGTP => dGMP. dGTP + H2O <=> dGMP + Diphosphate (R01855, EC 3.6.1.-). Catalysed by XTP/dITP diphosphohydrolase: A464_3125.
dGMP <=> Deoxyguanosine. dGMP + H2O <=> Deoxyguanosine + Orthophosphate (R01968, EC 3.1.3.5, 3.1.3.89). Catalysed by 5'-nucleotidase: A464_640; 5'/3'-nucleotidase: A464_2946; 5'-deoxynucleotidase: A464_2447; 5'-nucleotidase / UDP-sugar diphosphatase: A464_449.
dGMP <=> dGDP. ATP + dGMP <=> ADP + dGDP (R02090, EC 2.7.4.8). Catalysed by guanylate kinase: A464_3817.
N6-Succino-2-amino-2'-deoxyadenylate => dZMP. N6-Succino-2-amino-2'-deoxyadenylate <=> dZMP + Fumarate (R12851, EC 4.3.2.2). Catalysed by adenylosuccinate lyase: A464_1168.
dZMP => dZDP. dZMP + ATP <=> dZDP + ADP (R12852, EC 2.7.4.8). Catalysed by guanylate kinase: A464_3817.
dZDP => dZTP. dZDP + ATP <=> dZTP + ADP (R12853, EC 2.7.4.6). Catalysed by nucleoside-diphosphate kinase: A464_2637.
Deoxyguanosine <=> Guanine. Deoxyguanosine + Orthophosphate <=> Guanine + 2-Deoxy-D-ribose 1-phosphate (R01969, EC 2.4.2.1). Catalysed by purine-nucleoside phosphorylase: A464_4617.
dGTP => Deoxyguanosine. dGTP + H2O <=> Deoxyguanosine + Triphosphate (R01856, EC 3.1.5.1). Catalysed by dGTPase: A464_209.
GTP => GMP. GTP + H2O <=> GMP + Diphosphate (R00426, EC 3.6.1.9). Catalysed by nucleoside triphosphate diphosphatase: A464_2979.
GTP => Guanosine 3'-diphosphate 5'-triphosphate. ATP + GTP <=> AMP + Guanosine 3'-diphosphate 5'-triphosphate (R00429, EC 2.7.6.5). Catalysed by GTP pyrophosphokinase: A464_2980; GTP diphosphokinase / guanosine-3',5'-bis(diphosphate) 3'-diphosphatase: A464_3819.
Guanosine 3'-diphosphate 5'-triphosphate <=> Guanosine 3',5'-bis(diphosphate). Guanosine 3'-diphosphate 5'-triphosphate + H2O <=> Guanosine 3',5'-bis(diphosphate) + Orthophosphate (R03409, EC 3.6.1.11, 3.6.1.40). Catalysed by exopolyphosphatase / guanosine-5'-triphosphate,3'-diphosphate pyrophosphatase: A464_2617, A464_3973.
Guanosine 3',5'-bis(diphosphate) <=> GDP. Guanosine 3',5'-bis(diphosphate) + H2O <=> GDP + Diphosphate (R00336, EC 3.1.7.2). Catalysed by GTP diphosphokinase / guanosine-3',5'-bis(diphosphate) 3'-diphosphatase: A464_3819.
GTP => 3',5'-Cyclic GMP. GTP <=> 3',5'-Cyclic GMP + Diphosphate (R00434, EC 4.6.1.1). Catalysed by adenylate cyclase, class 1: A464_3997.
GTP => dGTP. GTP + Formate <=> dGTP + CO2 + H2O (R11633, EC 1.1.98.6). Catalysed by ribonucleoside-triphosphate reductase (formate): A464_4441.
ITP => IDP. ITP + H2O <=> IDP + Orthophosphate (R00719, EC 3.6.1.73). Catalysed by inosine/xanthosine triphosphatase: A464_4627.
IDP <=> ITP. ATP + IDP <=> ADP + ITP (R00722, EC 2.7.4.6). Catalysed by nucleoside-diphosphate kinase: A464_2637.
ITP => IMP. ITP + H2O <=> IMP + Diphosphate (R00720, EC 3.6.1.66). Catalysed by XTP/dITP diphosphohydrolase: A464_3125; nucleoside triphosphate diphosphatase: A464_2979.
ADP-ribose => D-Ribose 5-phosphate. ADP-ribose + H2O <=> AMP + D-Ribose 5-phosphate (R01054, EC 3.6.1.13, 3.6.1.-). Catalysed by ADP-ribose diphosphatase: A464_3216; ADP compounds hydrolase: A464_3571.
alpha-D-Ribose 1-phosphate <=> D-Ribose 5-phosphate (R01057, EC 5.4.2.2, 5.4.2.7). Catalysed by phosphoglucomutase: A464_659; phosphopentomutase: A464_4616.
XTP => Xanthosine 5'-phosphate. XTP + H2O <=> Xanthosine 5'-phosphate + Diphosphate (R02720, EC 3.6.1.66). Catalysed by XTP/dITP diphosphohydrolase: A464_3125.
dIDP <=> dITP. ATP + dIDP <=> ADP + dITP (R03530, EC 2.7.4.6). Catalysed by nucleoside-diphosphate kinase: A464_2637.
dITP => 2'-Deoxyinosine 5'-phosphate. dITP + H2O <=> 2'-Deoxyinosine 5'-phosphate + Diphosphate (R03531, EC 3.6.1.66). Catalysed by XTP/dITP diphosphohydrolase: A464_3125.
2',3'-Cyclic AMP => 3'-AMP. 2',3'-Cyclic AMP + H2O <=> 3'-AMP (R03537, EC 3.1.4.16). Catalysed by 2',3'-cyclic-nucleotide 2'-phosphodiesterase / 3'-nucleotidase: A464_4410.
3'-AMP => Adenosine. 3'-AMP + H2O <=> Adenosine + Orthophosphate (R01562, EC 3.1.3.6). Catalysed by 2',3'-cyclic-nucleotide 2'-phosphodiesterase / 3'-nucleotidase: A464_4410; 5'/3'-nucleotidase: A464_2946.
2',3'-Cyclic GMP => Guanosine 3'-phosphate. 2',3'-Cyclic GMP + H2O <=> Guanosine 3'-phosphate (R05135, EC 3.1.4.16). Catalysed by 2',3'-cyclic-nucleotide 2'-phosphodiesterase / 3'-nucleotidase: A464_4410.
Guanosine 3'-phosphate => Guanosine. Guanosine 3'-phosphate + H2O <=> Guanosine + Orthophosphate (R02148, EC 3.1.3.6). Catalysed by 2',3'-cyclic-nucleotide 2'-phosphodiesterase / 3'-nucleotidase: A464_4410; 5'/3'-nucleotidase: A464_2946.
Sulfate => Adenylyl sulfate. ATP + Sulfate <=> Diphosphate + Adenylyl sulfate (R00529, EC 2.7.7.4). Catalysed by sulfate adenylyltransferase subunit 1: A464_2953; sulfate adenylyltransferase subunit 2: A464_2954.
Adenylyl sulfate => 3'-Phosphoadenylyl sulfate. ATP + Adenylyl sulfate <=> ADP + 3'-Phosphoadenylyl sulfate (R00509, EC 2.7.1.25). Catalysed by adenylylsulfate kinase: A464_2952.

Modules complete in this genome:
De novo purine biosynthesis, PRPP + glutamine => IMP (M00048)
Adenine ribonucleotide biosynthesis, IMP => ADP,ATP (M00049)
Guanine ribonucleotide biosynthesis, IMP => GDP,GTP (M00050)
Deoxyribonucleotide biosynthesis, ADP/GDP/CDP/UDP => dATP/dGTP/dCTP/dUTP (M00053)
PRPP biosynthesis, ribose-5P => PRPP (M00005)
